ATP biosynthesis in an organism or community that the file does not name
Subsystem of F_prausnitzii_A2165 (cumbof/muODE), a genome-scale metabolic model of an organism or community that the file does not name. It holds 3 reactions and 4 genes.

reaction | equation | compartment | EC | gene rule | PMID
rxn00062_c0: ATP phosphohydrolase (protein-secreting) | H2O + ATP => Phosphate + H+ + ADP | cytosol | 7.1.2.2 | CP022479_1_1500 or CP022479_1_896 or CP022479_1_2182 or CP022479_1_314 | -
rxn08173_c0: F(1)-ATPase | Phosphate [cytosol] + ADP [cytosol] + 4 H+ [extracellular space] => H2O [cytosol] + 3 H+ [cytosol] + ATP [cytosol] | several | 7.1.2.2 | CP022479_1_1500 or CP022479_1_896 | -
rxn13766_c0: ATP synthase (three protons for one ATP) | H2O [cytosol] + 2 H+ [cytosol] + ATP [cytosol] => Phosphate [cytosol] + ADP [cytosol] + 3 H+ [extracellular space] | several | 7.1.2.2 | CP022479_1_1500 or CP022479_1_896 | -